Pathway: Nucleotide metabolism - Borrelia garinii subsp. bavariensis
KEGG pathway bga01232
Organism: Borrelia garinii subsp. bavariensis (Prokaryotes > Bacteria > Spirochaetota > Borreliella)
Projected from a reference pathway through KEGG orthologs, so not all of it need apply to this organism.
Class: Pathway map

## Pyrimidine ribonucleotide biosynthesis, UMP => UDP/UTP,CDP/CTP (module M00052, complete in this genome)
Step 1: UMP <=> UDP. ATP + UMP <=> ADP + UDP (R00158, EC 2.7.4.22). Catalysed by uridylate kinase: smbA (BG0582).
Step 2: UDP <=> UTP. ATP + UDP <=> ADP + UTP (R00156, EC 2.7.4.6). Catalysed by nucleoside-diphosphate kinase: ndk (BG0476).
Step 3: UTP => CTP. ATP + UTP + Ammonia <=> ADP + Orthophosphate + CTP (R00571, EC 6.3.4.2). Catalysed by CTP synthase: pyrG (BG0586). Alternatively: ATP + UTP + L-Glutamine + H2O <=> ADP + Orthophosphate + CTP + L-Glutamate (R00573, EC 6.3.4.2). Catalysed by CTP synthase: pyrG.
Step 4: CTP <=> CDP. ATP + CDP <=> ADP + CTP (R00570, EC 2.7.4.6). Catalysed by nucleoside-diphosphate kinase: ndk.

## Guanine ribonucleotide biosynthesis, IMP => GDP,GTP (module M00050, partly present)
Step 1: IMP => Xanthosine 5'-phosphate. IMP + NAD+ + H2O <=> Xanthosine 5'-phosphate + NADH + H+ (R01130, EC 1.1.1.205). Catalysed by IMP dehydrogenase: guaB (BGB16).
Step 2: Xanthosine 5'-phosphate => GMP. ATP + Xanthosine 5'-phosphate + Ammonia <=> AMP + Diphosphate + GMP (R01230, EC 6.3.5.2). Catalysed by GMP synthase (glutamine-hydrolysing): guaA (BGB17). Alternatively: ATP + Xanthosine 5'-phosphate + L-Glutamine + H2O <=> AMP + Diphosphate + GMP + L-Glutamate (R01231, EC 6.3.5.2). Catalysed by GMP synthase (glutamine-hydrolysing): guaA.
Step 3: GMP <=> GDP. Reaction R00332. No gene is listed for this step.
Step 4: GDP <=> GTP. ATP + GDP <=> ADP + GTP (R00330, EC 2.7.4.6). Catalysed by nucleoside-diphosphate kinase: ndk.

## Deoxyribonucleotide biosynthesis, ADP/GDP/CDP/UDP => dATP/dGTP/dCTP/dUTP (module M00053, partly present)
Step 1: ADP => dADP. Reaction R02017. No gene is listed for this step.
Step 2: dADP <=> dATP. ATP + dADP <=> ADP + dATP (R01137, EC 2.7.4.6). Catalysed by nucleoside-diphosphate kinase: ndk.
Step 3: New starting compound: GDP => dGDP. Reaction R02019. No gene is listed for this step.
Step 4: dGDP <=> dGTP. ATP + dGDP <=> ADP + dGTP (R01857, EC 2.7.4.6). Catalysed by nucleoside-diphosphate kinase: ndk.
Step 5: New starting compound: CDP => dCDP. Reaction R02024. No gene is listed for this step.
Step 6: dCDP <=> dCTP. ATP + dCDP <=> ADP + dCTP (R02326, EC 2.7.4.6). Catalysed by nucleoside-diphosphate kinase: ndk.
Step 7: New starting compound: UDP <=> dUDP. Reaction R02018. No gene is listed for this step.
Step 8: dUDP <=> dUTP. ATP + dUDP <=> ADP + dUTP (R02331, EC 2.7.4.6). Catalysed by nucleoside-diphosphate kinase: ndk.

## Adenine ribonucleotide biosynthesis, IMP => ADP,ATP (module M00049, partly present)
Step 1: IMP => N6-(1,2-Dicarboxyethyl)-AMP. Reaction R01135. No gene is listed for this step.
Step 2: N6-(1,2-Dicarboxyethyl)-AMP => AMP. Reaction R01083. No gene is listed for this step.
Step 3: AMP <=> ADP. ATP + AMP <=> 2 ADP (R00127, EC 2.7.4.3). Catalysed by adenylate kinase: adk (BG0420).
Step 4: ADP <=> ATP. ATP + NDP <=> ADP + Nucleoside triphosphate (R00331, EC 2.7.4.6). Catalysed by nucleoside-diphosphate kinase: ndk.

## Further reactions
dTMP => dTDP. ATP + dTMP <=> ADP + dTDP (R02094, EC 2.7.4.9). Catalysed by dTMP kinase: tmk (BG0819).
dTDP <=> dTTP. ATP + dTDP <=> ADP + dTTP (R02093, EC 2.7.4.6). Catalysed by nucleoside-diphosphate kinase: ndk.
Adenosine => Inosine. Adenosine + H2O <=> Inosine + Ammonia (R01560, EC 3.5.4.4). Catalysed by purine-nucleoside/S-methyl-5'-thioadenosine phosphorylase / adenosine deaminase: BG0480.
Inosine <=> Hypoxanthine. Inosine + Orthophosphate <=> Hypoxanthine + alpha-D-Ribose 1-phosphate (R01863, EC 2.4.2.1). Catalysed by purine-nucleoside/S-methyl-5'-thioadenosine phosphorylase / adenosine deaminase: BG0480.
Guanosine <=> Guanine. Guanosine + Orthophosphate <=> Guanine + alpha-D-Ribose 1-phosphate (R02147, EC 2.4.2.1). Catalysed by purine-nucleoside/S-methyl-5'-thioadenosine phosphorylase / adenosine deaminase: BG0480.
Adenine <=> AMP. AMP + Diphosphate <=> Adenine + 5-Phospho-alpha-D-ribose 1-diphosphate (R00190, EC 2.4.2.7). Catalysed by adenine phosphoribosyltransferase: apt (BG0801).
Uridine => UMP. ATP + Uridine <=> ADP + UMP (R00964, EC 2.7.1.48). Catalysed by uridine kinase: udk (BG0015).
Uridine => UMP. GTP + Uridine <=> GDP + UMP (R00968, EC 2.7.1.48). Catalysed by uridine kinase: udk.
Cytidine => CMP. ATP + Cytidine <=> ADP + CMP (R00513, EC 2.7.1.48). Catalysed by uridine kinase: udk.
CMP <=> CDP. ATP + CMP <=> ADP + CDP (R00512, EC 2.7.4.25). Catalysed by CMP/dCMP kinase: cmk (BG0130), BG0844.
Cytidine => CMP. GTP + Cytidine <=> GDP + CMP (R00517, EC 2.7.1.48). Catalysed by uridine kinase: udk.
Cytidine => Uridine. Cytidine + H2O <=> Uridine + Ammonia (R01878, EC 3.5.4.5). Catalysed by cytidine deaminase: cdd (BG0636).
dUMP => dUDP. ATP + dUMP <=> ADP + dUDP (R02098, EC 2.7.4.9). Catalysed by dTMP kinase: tmk.
Deoxyuridine => dUMP. ATP + Deoxyuridine <=> ADP + dUMP (R02099, EC 2.7.1.21). Catalysed by thymidine kinase: tdk (BG0816).
dCMP <=> dCDP. ATP + dCMP <=> ADP + dCDP (R01665, EC 2.7.4.25). Catalysed by CMP/dCMP kinase: cmk, BG0844.
Deoxycytidine => Deoxyuridine. Deoxycytidine + H2O <=> Deoxyuridine + Ammonia (R02485, EC 3.5.4.5). Catalysed by cytidine deaminase: cdd.
Thymidine => dTMP. ATP + Thymidine <=> ADP + dTMP (R01567, EC 2.7.1.21). Catalysed by thymidine kinase: tdk.
Adenosine <=> Adenine. Adenosine + Orthophosphate <=> Adenine + alpha-D-Ribose 1-phosphate (R01561, EC 2.4.2.1). Catalysed by purine-nucleoside/S-methyl-5'-thioadenosine phosphorylase / adenosine deaminase: BG0480.
XTP => Xanthosine 5'-phosphate. XTP + H2O <=> Xanthosine 5'-phosphate + Diphosphate (R02720, EC 3.6.1.66). Catalysed by XTP/dITP diphosphohydrolase: BG0249.
dIDP <=> dITP. ATP + dIDP <=> ADP + dITP (R03530, EC 2.7.4.6). Catalysed by nucleoside-diphosphate kinase: ndk.
dITP => 2'-Deoxyinosine 5'-phosphate. dITP + H2O <=> 2'-Deoxyinosine 5'-phosphate + Diphosphate (R03531, EC 3.6.1.66). Catalysed by XTP/dITP diphosphohydrolase: BG0249.
IDP <=> ITP. ATP + IDP <=> ADP + ITP (R00722, EC 2.7.4.6). Catalysed by nucleoside-diphosphate kinase: ndk.
dAMP <=> dADP. ATP + dAMP <=> ADP + dADP (R01547, EC 2.7.4.3). Catalysed by adenylate kinase: adk.

## Modules complete in this genome
Pyrimidine ribonucleotide biosynthesis, UMP => UDP/UTP,CDP/CTP (M00052)
